Pyruvate metabolism in an organism or community that the file does not name
Subsystem of ZS_bin_11_pep (JianfengLiu1/Biohydrogen_GEMs_iMeta), a genome-scale metabolic model of an organism or community that the file does not name. It holds 7 reactions and 5 genes.
The model file names no subsystems; reactions are grouped by the subsystem or pathway that their identifiers have in BiGG, VMH, KEGG or MetaCyc, so a group may be only a fragment of its pathway.

1. Acetate kinase, EC 2.7.2.1, 2.7.2.15
   Acetate + ATP <=> Acetyl phosphate + ADP  (cytosol)
   Genes: ZS_bin_11_GM000581
   Rhea 11352, 11353; KEGG R00315; MetaNetX MNXR95269

2. Alcohol dehydrogenase (ethanol), EC 1.1.1.1, 1.1.1.71
   Ethanol + Nicotinamide adenine dinucleotide <=> Acetaldehyde + H+ + Nicotinamide adenine dinucleotide - reduced  (cytosol)
   Genes: ZS_bin_11_GM000495
   Rhea 25290, 25291; KEGG R00754; MetaNetX MNXR95725

3. Acetaldehyde dehydrogenase (acetylating), EC 1.2.1.10
   Acetaldehyde + Coenzyme A + Nicotinamide adenine dinucleotide <=> Acetyl-CoA + H+ + Nicotinamide adenine dinucleotide - reduced  (cytosol)
   Genes: ZS_bin_11_GM000495
   Rhea 23288, 23289; KEGG R00228; MetaNetX MNXR95210

4. Succinyl-CoA:acetate CoA transferase, EC 2.8.3.18
   Acetate + Succinyl-CoA <=> Acetyl-CoA + Succinate  (cytosol)
   Rhea 35711, 35712; KEGG R10343; MetaNetX MNXR104636

5. Oxaloacetate decarboxylase, EC 1.1.1.38, 1.1.1.40, 4.1.1.3
   H+ + Oxaloacetate => CO2 + Pyruvate  (cytosol)
   Genes: ZS_bin_11_GM000382 or ZS_bin_11_GM000532
   Rhea 15641, 15642; KEGG R00217; MetaNetX MNXR102097

6. Oxaloacetate decarboxylase sodium pump
   H+ [cytosol] + 2 Sodium [cytosol] + Oxaloacetate [cytosol] => CO2 [cytosol] + 2 Sodium [periplasm] + Pyruvate [cytosol]
   Genes: ZS_bin_11_GM000382
   MetaNetX MNXR102098

7. PANO
   H2O + Methylglyoxal + Nicotinamide adenine dinucleotide => 2 H+ + Nicotinamide adenine dinucleotide - reduced + Pyruvate  (cytosol)
   Genes: ZS_bin_11_GM000664

Genes: ZS_bin_11_GM000495, ZS_bin_11_GM000581, ZS_bin_11_GM000382, ZS_bin_11_GM000532, ZS_bin_11_GM000664